AGORA 1.03 Brevibacterium linens BL2: genome-scale metabolic model of Brevibacterium linens BL2
AGORA reconstructs the metabolism of human gut microbes semi-automatically (Magnusdottir et al. 2017, PMID 27893703).

The model has 1373 reactions, 1188 metabolites and 972 genes. Metabolites by compartment: cytosol 1068, extracellular space 120.

Subsystems (reactions, genes):
- Transport, extracellular: 138, 114
- Fatty acid synthesis: 132, 60
- Glycerophospholipid metabolism: 128, 20
- Exchange/demand reaction: 127, 107
- Nucleotide interconversion: 71, 47
- Cell wall biosynthesis: 43, 20
- Valine, leucine, and isoleucine metabolism: 42, 53
- Folate metabolism: 30, 31
- Lipopolysaccharide biosynthesis: 29, 1
- Glycolysis/gluconeogenesis: 26, 42
- Methionine and cysteine metabolism: 25, 27
- Glycine, serine, alanine, and threonine metabolism: 24, 36
- Pyrimidine synthesis: 24, 14
- Citric acid cycle: 22, 29
- NAD metabolism: 22, 17
- Arginine and proline metabolism: 21, 25
- Pentose phosphate pathway: 19, 16
- Peptide metabolism: 18, 7
- Ubiquinone and other terpenoid-quinone biosynthesis: 18, 14
- Histidine metabolism: 18, 26
- Terpenoid backbone biosynthesis: 17, 9
- Pyruvate metabolism: 16, 25
- Vitamin B2 metabolism: 16, 22
- Aminosugar metabolism: 15, 18
- Purine catabolism: 15, 16
- Pyrimidine catabolism: 15, 11
- Phenylalanine metabolism: 14, 21
- Tryptophan metabolism: 13, 21
- Glyoxylate and dicarboxylate metabolism: 13, 22
- CoA synthesis: 12, 12
- Propanoate metabolism: 12, 29
- Butanoate metabolism: 12, 26
- Vitamin B6 metabolism: 12, 17
- Glutamate metabolism: 12, 16
- Tyrosine metabolism: 11, 16
- Fatty acid oxidation: 11, 12
- Purine synthesis: 11, 11
- Thiamine metabolism: 11, 10
- Alanine and aspartate metabolism: 11, 12
- Vitamin B12 metabolism: 10, 4
- Reactions with no subsystem: 10, 18
- Heme synthesis: 10, 10
- Fructose and mannose metabolism: 10, 12
- Lysine metabolism: 8, 9
- Urea cycle: 7, 11
- Biotin metabolism: 7, 11
- beta-Alanine metabolism: 6, 14
- Pentose and glucuronate interconversions: 6, 8
- Sulfur metabolism: 6, 14
- Galactose metabolism: 6, 8
- Benzoate degradation: 5, 6
- Oxidative phosphorylation: 5, 7
- Unassigned: 5, 5
- Glutathione metabolism: 4, 8
- Nucleotide salvage pathway: 4, 5
- Starch and sucrose metabolism: 4, 5
- Inositol phosphate metabolism: 4, 2
- Cholesterol metabolism: 3, 4
- Miscellaneous: 3, 3
- ROS detoxification: 3, 6
- Nucleotide sugar metabolism: 2, 0
- Tetrahydrobiopterin metabolism: 2, 2
- Ascorbate and aldarate metabolism: 2, 1
- Squalene and cholesterol synthesis: 2, 3
- Bile acid synthesis: 2, 5
- Selenoamino acid metabolism: 2, 4
- Aminobenzoate degradation: 1, 1
- tRNA Charging: 1, 1
- Biosynthesis of siderophore group nonribosomal peptides: 1, 3
- Taurine and hypotaurine metabolism: 1, 2
- Vitamin A metabolism: 1, 4
- Lipoate metabolism: 1, 2
- Steroid metabolism: 1, 1
- Others: 1, 1
- CoA catabolism: 1, 1

Biomass reaction biomass452: 0.0030965 10-Formyltetrahydrofolate + 0.0030965 2-Demethylmenaquinone 8 + 0.0030965 5-Methyltetrahydrofolate + 0.0030965 acyl carrier protein + 0.025011 Peptidoglycan polymer (n subunits) + 0.0030965 Adenosylcobalamin + 0.42793 L-alanine + 0.0030965 S-Adenosyl-L-methionine + 0.2467 L-argininium(1+) + 0.20083 L-asparagine + 0.20083 L-aspartate(1-) + 40.1102 ATP + 0.0030965 calcium(2+) + 0.0030965 Chloride + 0.010648 cardiolipin (tetraoctadecanoyl, n-C18:0) + 0.010648 cardiolipin (14-methyl-hexadecanoyl, anteiso-C17) + 0.010648 cardiolipin (15-methyl-hexadecanoyl, iso-C17) + 0.0030965 Coenzyme A + 0.0030965 Co2+ + 0.025011 core oligosaccharide lipid A + 0.084104 CTP + 0.0030965 Cu2+ + 0.076146 L-cysteine + 0.011928 dATP + 0.020109 dCTP + 0.020109 dGTP + DNA replication + 0.011928 dTTP + 0.0030965 Flavin adenine dinucleotide oxidized + 0.0030965 Fe2+ + 0.0030965 Fe3+ + 0.21909 L-glutamine + 0.21909 L-glutamate(1-) + 0.50987 Glycine + 0.0030965 Reduced glutathione + 0.13541 GTP + 35.5403 Water + 0.079264 L-histidine + 0.2418 L-isoleucine + 0.0030965 potassium + 0.37539 L-leucine + 0.28544 L-lysinium(1+) + 0.1278 L-methionine + 0.0030965 magnesium + 0.0030965 Mn2+ + 0.0030965 Menaquinone 8 + 0.0030965 Nicotinamide adenine dinucleotide + 0.0030965 Nicotinamide adenine dinucleotide phosphate + 0.010648 phosphatidylethanolamine (dioctadecanoyl, n-C18:0) + 0.010648 Phosphatidylethanolamine (14-methyl-hexadecanoyl, anteiso-C17) + 0.010648 Phosphatidylethanolamine (15-methyl-hexadecanoyl, iso-C17) + 0.010648 Phosphatidylglycerol (dioctadecanoyl, n-C18:0) + 0.010648 Phosphatidylglycerol (14-methyl-hexadecanoyl, anteiso-C17) + 0.010648 Phosphatidylglycerol (15-methyl-hexadecanoyl, iso-C17) + 0.15452 L-phenylalanine + 0.0030965 Protoheme + 0.18435 L-proline + Protein biosynthesis + 0.0030965 Putrescine + 0.0030965 Pyridoxal 5-phosphate + 0.0030965 Ubiquinone-8 + 0.0030965 Riboflavin + RNA transcription + 0.17946 L-serine + 0.0030965 Siroheme + 0.0030965 sulfate + 0.0030965 Spermidine + 0.0030965 5,6,7,8-Tetrahydrofolate + 0.0030965 Thiamine diphosphate + 0.21107 L-threonine + 0.047202 L-tryptophan + 0.12068 L-tyrosine + 0.025011 Undecaprenyl diphosphate + 0.090832 UTP + 0.35223 L-valine + 0.0030965 Zinc => 0.025011 Peptidoglycan polymer (n-1 subunits) + 40 ADP + 0.0030965 apoprotein + Produced biomass + 0.0030965 Cobinamide + 0.0030965 5,6-Dimethylbenzimidazole + 40 proton + 39.9969 hydrogenphosphate + 0.48459 Diphosphate